# Cardiolipin Biosynthesis CL(18:1(11Z)/18:1(11Z)/18:3(9Z,12Z,15Z)/20:0) (SMP0081762, PW082778)

Organism: Arabidopsis thaliana
Category: Metabolite Pathway / Metabolic

## Summary
Cardiolipin (CL) is an important component of the inner mitochondrial membrane, and it is essential for the optimal function of numerous enzymes that are involved in mitochondrial energy metabolism (Wikipedia). Cardiolipin biosynthesis occurs mainly in the mitochondria. All membrane-localized enzymes are coloured dark green in the image. First, dihydroxyacetone phosphate (or glycerone phosphate) from glycolysis is used by the chloroplastic enzyme glycerol-3-phosphate dehydrogenase [NAD(+)] to synthesize sn-glycerol 3-phosphate. Second, the mitochondrial enzyme glycerol-3-phosphate acyltransferase esterifies an acyl-group to the sn-1 position of sn-glycerol 3-phosphate to form 1-acyl-sn-glycerol 3-phosphate (lysophosphatidic acid or LPA). Third, the enzyme 1-acyl-sn-glycerol-3-phosphate acyltransferase converts LPA into phosphatidic acid (PA or 1,2-diacyl-sn-glycerol 3-phosphate) by esterifying an acyl-group to the sn-2 position of the glycerol backbone. PA is then transferred to the inner mitochondrial membrane to continue cardiolipin synthesis. Fourth, magnesium-dependent phosphatidate cytidylyltransferase catalyzes the conversion of PA into CDP-diacylglycerol. Fifth, CDP-diacylglycerol--glycerol-3-phosphate 3-phosphatidyltransferase synthesizes phosphatidylglycerophosphate (PGP). Sixth, phosphatidylglycerophosphatase and protein-tyrosine phosphatase dephosphorylates PGP to form phosphatidylglycerol (PG). Last, cardiolipin synthase catalyzes the synthesis of cardiolipin by transferring a phosphatidyl group from a second CDP-diacylglycerol to PG. It requires a divalent metal cation cofactor.

## Proteins
Cardiolipin synthase (CMP-forming), mitochondrial (CLS, Q93YW7); Phosphatidate cytidylyltransferase 1 (CDS1, O04928); 1-acyl-sn-glycerol-3-phosphate acyltransferase 3 (LPAT3, Q9SYC8); Putative dual specificity protein phosphatase DSP8 (AT2G35680, Q9ZQP1); glycerol-3-phosphate acyltransferase 1 (GPAT1, Q9SHJ5); CDP-diacylglycerol--glycerol-3-phosphate 3-phosphatidyltransferase 1, chloroplastic (PGP1, O80952); Glycerol-3-phosphate dehydrogenase [NAD(+)] 1, chloroplastic (DHAPRD, Q9SCX9)

## Metabolites
CDP-DG(18:1(11Z)/18:1(11Z)); CDP-DG(18:3(9Z,12Z,15Z)/20:0); CL(18:1(11Z)/18:1(11Z)/18:3(9Z,12Z,15Z)/20:0); Coenzyme A; Cytidine monophosphate; Cytidine triphosphate; Dihydroxyacetone phosphate; Glycerol 3-phosphate; Hydrogen Ion; LPA(18:1(11Z)/0:0); NAD; NADH; PA(18:1(11Z)/18:1(11Z)); PG(18:1(11Z)/18:1(11Z)); PGP(18:1(11Z)/18:1(11Z)); Phosphate; Pyrophosphate; Water; cis-Vaccenoyl-CoA

## Reactions
1. NADH + Dihydroxyacetone phosphate + Hydrogen Ion => NAD + Glycerol 3-phosphate; enzyme: Glycerol-3-phosphate dehydrogenase [NAD(+)], chloroplastic (DHAPRD)
2. Glycerol 3-phosphate + cis-Vaccenoyl-CoA => Coenzyme A + LPA(18:1(11Z)/0:0); enzyme: glycerol-3-phosphate acyltransferase 1 (GPAT1)
3. LPA(18:1(11Z)/0:0) + cis-Vaccenoyl-CoA => Coenzyme A + PA(18:1(11Z)/18:1(11Z)); enzyme: 1-acyl-sn-glycerol-3-phosphate acyltransferase 3 (LPAT3)
4. Transport: PA(18:1(11Z)/18:1(11Z)) [Mitochondrial Outer Membrane] => PA(18:1(11Z)/18:1(11Z)) [Mitochondrial Inner Membrane]
5. Cytidine triphosphate + PA(18:1(11Z)/18:1(11Z)) => Pyrophosphate + CDP-DG(18:1(11Z)/18:1(11Z)); enzyme: Phosphatidate cytidylyltransferase 1 (CDS1); EC 2.7.7.41
6. CDP-DG(18:1(11Z)/18:1(11Z)) + Glycerol 3-phosphate => Cytidine monophosphate + PGP(18:1(11Z)/18:1(11Z)); enzyme: CDP-diacylglycerol--glycerol-3-phosphate 3-phosphatidyltransferase 1, chloroplastic (PGP1); EC 2.7.8.5
7. Water + PGP(18:1(11Z)/18:1(11Z)) => Phosphate + PG(18:1(11Z)/18:1(11Z)); enzyme: Putative dual specificity protein phosphatase DSP8 (AT2G35680)
8. CDP-DG(18:3(9Z,12Z,15Z)/20:0) + PG(18:1(11Z)/18:1(11Z)) => Cytidine monophosphate + CL(18:1(11Z)/18:1(11Z)/18:3(9Z,12Z,15Z)/20:0); enzyme: Cardiolipin synthase (CMP-forming), mitochondrial (CLS)

## Linked pathways
Glycolysis via Dihydroxyacetone phosphate

## References
PMID 22409430, PMID 22303259, PMID 9628582, PMID 27862469, PMID 14593172, PMID 12897259, PMID 11130712, PMID 14993207, PMID 9085581, PMID 12068104, PMID 10617197